Lipopolysaccharide biosynthesis in Salmonella enterica subsp enterica serovar Newport str CVM N18486
Subsystem of AGORA2 Salmonella enterica subsp enterica serovar Newport str CVM N18486, a genome-scale metabolic model of Salmonella enterica subsp enterica serovar Newport str CVM N18486, version 2.01. It holds 30 reactions and 33 genes.

1. 3-deoxy-D-manno-octulosonic-acid 8-phosphate synthease, reversible (KDOPSr), EC 2.5.1.55
   D-Arabinose 5-phosphate + H2O + Phosphoenolpyruvate ⇌ 3-Deoxy-D-manno-octulosonate 8-phosphate + phosphate  (cytosol)
   Genes: SEEN486_RS18195

2. 3-deoxy-manno-octulosonate-8-phosphatase (KDOPP), EC 3.1.3.45
   H2O + 3-Deoxy-D-manno-octulosonate 8-phosphate → 3-Deoxy-D-manno-2-octulosonate + phosphate  (cytosol)
   Genes: SEEN486_RS02855

3. 3-deoxy-manno-octulosonate cytidylyltransferase (KDOCT2), EC 2.7.7.38
   CTP + 3-Deoxy-D-manno-2-octulosonate → CMP-3-deoxy-D-manno-octulosonate + Diphosphate  (cytosol)
   Genes: (WP_000011576.1 or SEEN486_RS14195) or (SEEN486_RS10505 or WP_000922422.1)

4. 3-deoxy-D-manno-octulosonic acid transferase (CDOSKT), EC 2.4.99.13
   CMP-3-deoxy-D-manno-octulosonate + KDO-lipid IV(A) ⇌ CMP + H+ + KDO(2)-lipid IV(A)  (cytosol)

5. Endotoxin Synthesis (lauroyl transferase) (EDTXS1), EC 2.3.1.-
   Dodecanoyl-ACP (n-C12:0ACP) + KDO(2)-lipid IV(A) → acyl carrier protein + KDO(2)-lipid IV(A) with laurate  (cytosol)
   Genes: WP_000163973.1 or SEEN486_RS21415 or SEEN486_RS15075 or SEEN486_RS18845

6. Endotoxin Synthesis (myristoyl transferase) (EDTXS2), EC 2.3.1.-
   KDO(2)-lipid IV(A) with laurate + Myristoyl-ACP (n-C14:0ACP) → acyl carrier protein + KDO(2)-lipid (A)  (cytosol)
   Genes: WP_000448401.1

7. heptosyltransferase I (LPS core synthesis) (HEPT1), EC 2.4.1.-
   ADP-L-glycero-D-manno-heptose + KDO(2)-lipid (A) → ADP + H+ + heptosyl-kdo2-lipidA  (cytosol)
   Genes: SEEN486_RS04800

8. heptosyltransferase II (LPS core synthesis) (HEPT2), EC 2.4.1.-
   ADP-L-glycero-D-manno-heptose + heptosyl-kdo2-lipidA → ADP + H+ + heptosyl-heptosyl-kdo2-lipidA  (cytosol)
   Genes: SEEN486_RS04795

9. LPS heptose kinase I (LPS core synthesis) (HEPK1), EC 2.7.1.166
   ATP + heptosyl-heptosyl-kdo2-lipidA → ADP + H+ + phospho-heptosyl-heptosyl-kdo2-lipidA  (cytosol)
   Genes: SEEN486_RS04845

10. heptosyltransferase III (LPS core synthesis) (HEPT3), EC 2.4.1.-
   ADP-L-glycero-D-manno-heptose + phospho-heptosyl-heptosyl-kdo2-lipidA → ADP + H+ + heptosyl-phospho-heptosyl-heptosyl-kdo2-lipidA  (cytosol)
   Genes: SEEN486_RS04855

11. LPS heptose kinase II (LPS core synthesis) (HEPK2), EC 2.7.1.167
   ATP + heptosyl-phospho-heptosyl-heptosyl-kdo2-lipidA → ADP + H+ + phospho-heptosyl-phospho-heptosyl-heptosyl-kdo2-lipidA  (cytosol)
   Genes: SEEN486_RS04820

12. 3-deoxy-D-manno-octulosonic acid transferase III (LPS core biosynthesis) (MOAT3C), EC 2.4.99.12
   CMP-3-deoxy-D-manno-octulosonate + phospho-heptosyl-phospho-heptosyl-heptosyl-kdo2-lipidA → CMP + H+ + kdo-phospho-heptosyl-phospho-heptosyl-heptosyl-kdo2-lipidA  (cytosol)
   Genes: SEEN486_RS04815

13. rhamnosyltransferase I (LPS core biosynthesis) (RHAT1), EC 2.4.1.-
   dTDP-L-rhamnose + kdo-phospho-heptosyl-phospho-heptosyl-heptosyl-kdo2-lipidA → dTDP + H+ + inner core oligosaccharide lipid A (E coli)  (cytosol)

14. glucosyltransferase I (LPS core synthesis) (GLCTR1), EC 2.4.1.-
   inner core oligosaccharide lipid A (E coli) + UDPglucose → glucosyl-inner core oligosaccharide lipid A + H+ + UDP  (cytosol)
   Genes: SEEN486_RS04850

15. galactosyltransferase I (LPS core synthesis) (GALT1), EC 2.4.1.-
   glucosyl-inner core oligosaccharide lipid A + UDPglucose → galactosyl-glucosyl-inner core oligosaccharide lipid A + H+ + UDP  (cytosol)
   Genes: SEEN486_RS04835

16. glucosyltransferase II (LPS core synthesis) (GLCTR2), EC 2.4.1.-
   galactosyl-glucosyl-inner core oligosaccharide lipid A + UDPglucose → glucosyl-galactosyl-glucosyl-inner core oligosaccharide lipid A + H+ + UDP  (cytosol)

17. glucosyltransferase III (LPS core synthesis) (GLCTR3), EC 2.4.1.-
   glucosyl-galactosyl-glucosyl-inner core oligosaccharide lipid A + UDPglucose → glucosyl-glucosyl-galactosyl-glucosyl-inner core oligosaccharide lipid A + H+ + UDP  (cytosol)

18. heptosyltransferase IV (LPS core synthesis) (HEPT4), EC 2.4.1.56
   ADP-L-glycero-D-manno-heptose + glucosyl-glucosyl-galactosyl-glucosyl-inner core oligosaccharide lipid A → ADP + core oligosaccharide lipid A + H+  (cytosol)
   Genes: SEEN486_RS04810

19. 3-deoxy-D-manno-octulosonic acid transferase (MOAT), EC 2.4.99.12
   CMP-3-deoxy-D-manno-octulosonate + 2,3,23-Tetrakis(beta-hydroxymyristoyl)-D-glucosaminyl-1,6-beta-D-glucosamine 1,4-bisphosphate → CMP + H+ + KDO-lipid IV(A)  (cytosol)

20. sedoheptulose 7-phosphate isomerase (reversible) (S7PIr), EC 5.3.1.-
   Sedoheptulose 7-phosphate ⇌ D-Glycero-D-manno-heptose 7-phosphate  (cytosol)

21. D-glycero-D-manno-heptose 7-phosphate kinase (GMHEPK), EC 2.7.1.167, 2.7.7.70
   ATP + D-Glycero-D-manno-heptose 7-phosphate → ADP + D-Glycero-D-manno-heptose 1,7-bisphosphate + H+  (cytosol)

22. D-glycero-D-manno-heptose 1,7-bisphosphate phosphatase (GMHEPPA), EC 3.1.3.82, 3.1.3.83
   D-Glycero-D-manno-heptose 1,7-bisphosphate + H2O → D-Glycero-D-manno-heptose 1-phosphate + phosphate  (cytosol)
   Genes: SEEN486_RS10635 or WP_000840121.1

23. D-glycero-D-manno-hepose 1-phosphate adenyltransferase (GMHEPAT), EC 2.7.1.167, 2.7.7.70
   ATP + D-Glycero-D-manno-heptose 1-phosphate + H+ → ADP-D-glycero-D-manno-heptose + Diphosphate  (cytosol)

24. ADP-D-glycero-D-manno-heptose epimerase (AGMHE), EC 5.1.3.20
   ADP-D-glycero-D-manno-heptose → ADP-L-glycero-D-manno-heptose  (cytosol)
   Genes: SEEN486_RS04790 or WP_000525756.1

25. dTDP-4-dehydrorhamnose reductase, reversible (TDPDRRr), EC 1.1.1.133
   dTDP-4-dehydro-6-deoxy-L-mannose(2-) + H+ + NADPH ⇌ dTDP-L-rhamnose + NADP+  (cytosol)
   Genes: SEEN486_RS19930 or SEEN486_RS19930

26. UDP-3-O-acetylglucosamine deacetylase (UHGADA), EC 3.5.1.108
   H2O + UDP-3-O-(3-hydroxytetradecanoyl)-N-acetylglucosamine → Acetate + UDP-3-O-(3-hydroxytetradecanoyl)-D-glucosamine  (cytosol)
   Genes: WP_000595487.1 or SEEN486_RS10055

27. UDP-3-O-(3-hydroxymyristoyl)glucosamine acyltransferase (U23GAAT), EC 2.3.1.191
   (R)-3-Hydroxytetradecanoyl-[acyl-carrier protein] + UDP-3-O-(3-hydroxytetradecanoyl)-D-glucosamine → acyl carrier protein + H+ + UDP-2,3-bis(3-hydroxytetradecanoyl)glucosamine  (cytosol)
   Genes: SEEN486_RS10525

28. Lipid A disaccaride synthase (LPADSS), EC 2.4.1.182
   2,3-Bis(3-hydroxytetradecanoyl)-beta-D-glucosaminyl 1-phosphate + UDP-2,3-bis(3-hydroxytetradecanoyl)glucosamine → H+ + Lipid A Disaccharide + UDP  (cytosol)
   Genes: SEEN486_RS10540 or WP_000741216.1

29. Tetraacyldisaccharide 4kinase (TDSK), EC 2.7.1.130
   ATP + Lipid A Disaccharide → ADP + H+ + 2,3,23-Tetrakis(beta-hydroxymyristoyl)-D-glucosaminyl-1,6-beta-D-glucosamine 1,4-bisphosphate  (cytosol)
   Genes: SEEN486_RS14180 or WP_000561677.1

30. UDP-sugar hydrolase (USHD), EC 3.6.1.45
   H2O + UDP-2,3-bis(3-hydroxytetradecanoyl)glucosamine → 2 H+ + 2,3-Bis(3-hydroxytetradecanoyl)-beta-D-glucosaminyl 1-phosphate + UMP  (cytosol)
   Genes: SEEN486_RS12120

Genes: SEEN486_RS04790, WP_000525756.1, WP_000163973.1, SEEN486_RS21415, SEEN486_RS15075, SEEN486_RS18845, WP_000448401.1, SEEN486_RS04835, SEEN486_RS04850, SEEN486_RS10635, WP_000840121.1, SEEN486_RS04845, SEEN486_RS04820, SEEN486_RS04800, SEEN486_RS04795, SEEN486_RS04855, SEEN486_RS04810, WP_000011576.1, SEEN486_RS14195, SEEN486_RS10505, WP_000922422.1, SEEN486_RS02855, SEEN486_RS18195, SEEN486_RS10540, WP_000741216.1, SEEN486_RS04815, SEEN486_RS19930, SEEN486_RS14180, WP_000561677.1, SEEN486_RS10525, WP_000595487.1, SEEN486_RS10055, SEEN486_RS12120